EMBL GEMs Paracoccus yeei FDAARGOS 252: Valine, leucine, and isoleucine metabolism
Organism: Paracoccus yeei FDAARGOS 252
16 reactions and 16 genes.
The model file names no subsystems; reactions are grouped by the subsystem or pathway that their identifiers have in BiGG, VMH, KEGG or MetaCyc, so a group may be only a fragment of its pathway.

1. Acetolactate synthase, EC 2.2.1.6
   H+ + 2 Pyruvate -> (S)-2-Acetolactate + CO2  (cytosol)
   Genes: WP_080620121.1 or (ilvN and WP_080622891.1)

2. Ketol-acid reductoisomerase (2,3-dihydroxy-3-methylbutanoate), EC 1.1.1.86
   (R)-2,3-Dihydroxy-3-methylbutanoate + NADP+ <-> (S)-2-Acetolactate + H+ + NADPH  (cytosol)
   Genes: WP_080622605.1

3. Dihydroxy-acid dehydratase (2,3-dihydroxy-3-methylbutanoate), EC 4.2.1.9
   (R)-2,3-Dihydroxy-3-methylbutanoate -> 3-Methyl-2-oxobutanoate + H2O  (cytosol)
   Genes: WP_080620048.1 or WP_080621350.1 or WP_080623001.1

4. 2-isopropylmalate synthase, EC 2.3.3.13
   3-Methyl-2-oxobutanoate + Acetyl-CoA + H2O -> 3-Carboxy-3-hydroxy-4-methylpentanoate + CoA + H+  (cytosol)
   Genes: WP_080620553.1 or WP_080622453.1

5. 2-isopropylmalate hydratase, EC 4.2.1.33
   2-Isopropylmaleate + H2O <-> 3-Carboxy-3-hydroxy-4-methylpentanoate  (cytosol)
   Genes: leuD

6. Valine transaminase, EC 2.6.1.6
   2-Oxoglutarate + L-Valine <-> 3-Methyl-2-oxobutanoate + L-Glutamate  (cytosol)
   Genes: WP_080621592.1 or WP_080622996.1

7. Isoleucine transaminase, EC 2.6.1.42
   2-Oxoglutarate + L-Isoleucine <-> (S)-3-Methyl-2-oxopentanoate + L-Glutamate  (cytosol)
   Genes: WP_080621592.1

8. Leucine transaminase, EC 2.6.1.67
   2-Oxoglutarate + L-Leucine <-> 4-Methyl-2-oxopentanoate + L-Glutamate  (cytosol)
   Genes: WP_080622996.1

9. Leucine transaminase (irreversible), EC 2.6.1.67
   4-Methyl-2-oxopentanoate + L-Glutamate -> 2-Oxoglutarate + L-Leucine  (cytosol)
   Genes: WP_080621592.1

10. 3-isopropylmalate dehydrogenase, EC 1.1.1.85
   3-Carboxy-2-hydroxy-4-methylpentanoate + NAD+ -> 3-Carboxy-4-methyl-2-oxopentanoate + H+ + NADH  (cytosol)
   Genes: WP_080621087.1

11. 2-Oxo-4-methyl-3-carboxypentanoate decarboxylation, EC 1.1.1.85
   3-Carboxy-4-methyl-2-oxopentanoate + H+ -> 4-Methyl-2-oxopentanoate + CO2  (cytosol)
   Genes: none (spontaneous)

12. 3-isopropylmalate dehydratase, EC 4.2.1.33
   3-Carboxy-2-hydroxy-4-methylpentanoate <-> 2-Isopropylmaleate + H2O  (cytosol)
   Genes: leuD

13. L-threonine deaminase, EC 4.3.1.19
   L-Threonine -> 2-Oxobutanoate + Ammonium  (cytosol)
   Genes: ilvA or WP_080622549.1 or WP_080623220.1

14. 2-aceto-2-hydroxybutanoate synthase, EC 2.2.1.6
   2-Oxobutanoate + H+ + Pyruvate -> (S)-2-Aceto-2-hydroxybutanoate + CO2  (cytosol)
   Genes: ilvN and WP_080622891.1

15. Ketol-acid reductoisomerase (2-Acetolactate), EC 1.1.1.86
   (S)-2-Aceto-2-hydroxybutanoate + H+ + NADPH <-> (R)-2,3-Dihydroxy-3-methylpentanoate + NADP+  (cytosol)
   Genes: WP_080622605.1

16. Dihydroxy-acid dehydratase (2,3-dihydroxy-3-methylpentanoate), EC 4.2.1.9
   (R)-2,3-Dihydroxy-3-methylpentanoate -> (S)-3-Methyl-2-oxopentanoate + H2O  (cytosol)
   Genes: WP_080620048.1 or WP_080621350.1 or WP_080623001.1